# Base excision repair - Burkholderia mallei FMH 23344
KEGG pathway bmaf03410
Organism: Burkholderia mallei FMH 23344 (Prokaryotes > Bacteria > Betaproteobacteria > Burkholderia)
The steps and any description are KEGG's general ones. This genome's genes are matched to them by orthology.
Class: Genetic Information Processing > Replication and repair

Genes:
- nth (DM51_1602): endonuclease III [K10773; EC 3.2.2.-, 4.2.99.18]
- ung (DM51_4250): uracil-DNA glycosylase [K03648; EC 3.2.2.27]
- mutY (DM51_2711): A/G-specific adenine glycosylase [K03575; EC 3.2.2.31]
- mutM (DM51_2712): DNA-formamidopyrimidine glycosylase [K10563; EC 3.2.2.23, 4.2.99.18]
- DM51_3096: hhH-GPD superbase excision DNA repair family protein [K01247; EC 3.2.2.21]
- DM51_1347: hhH-GPD superbase excision DNA repair family protein [K01247; EC 3.2.2.21]
- DM51_2488: methyladenine glycosylase family protein [K01246; EC 3.2.2.20]
- DM51_1279: uracil-DNA glycosylase, 4 family protein [K21929; EC 3.2.2.27]
- xth (DM51_3143): exodeoxyribonuclease III [K01142; EC 3.1.11.2]
- xth (DM51_1425): exodeoxyribonuclease III [K01142; EC 3.1.11.2]
- polA (DM51_4054): DNA polymerase I [K02335; EC 2.7.7.7]
- recJ (DM51_1385): single-stranded-DNA-specific exonuclease RecJ [K07462; EC 3.1.-.-]
- ligA (DM51_1261): DNA ligase, NAD-dependent [K01972; EC 6.5.1.2]
